One subsystem of The Consensus Genome-Scale Metabolic Model of Yeast (hongzhonglu/digital_cell_course), a genome-scale metabolic model of Saccharomyces cerevisiae S288C: 4 reactions and 2 genes.

- H+ [mitochondrion] <=> H+ [mitochondrial membrane]. H+ transport, mitochondrion-mitochondrial membrane, no gene assigned.
- glycerol 3-phosphate [mitochondrion] <=> glycerol 3-phosphate [mitochondrial membrane]. glycerol 3-phosphate transport, mitochondrion-mitochondrial membrane, no gene assigned.
- phosphate [mitochondrion] <=> phosphate [mitochondrial membrane]. phosphate transport, mitochondrion-mitochondrial membrane, encoded by PIC2 [YER053C] or MIR1 [YJR077C].
- diphosphate [mitochondrion] <=> diphosphate [mitochondrial membrane]. diphosphate transport, mitochondrion-mitochondrial membrane, no gene assigned.

Genes: PIC2, MIR1

Subsystem: Transport [m, mm]